One subsystem of gapfilled_cpd00201_c0 (C-CoMP-STC/GEM-mit1002), a genome-scale metabolic model of an organism or community that the file does not name: 11 reactions and 9 genes.
The model file names no subsystems; reactions are grouped by the subsystem or pathway that their identifiers have in BiGG, VMH, KEGG or MetaCyc, so a group may be only a fragment of its pathway.

1. N-acetylmuramate 6-phosphate hydro-lyase (N-acetyl-D-glucosamine 6-phosphate forming), EC 4.2.1.126
   H2O + MurNAc 6-phosphate <-> H+ + D-Lactate + N-Acetyl-D-glucosamine 6-phosphate  (cytosol)
   Genes: 526

2. N-Acetyl-D-glucosamine-6-phosphate amidohydrolase, EC 3.5.1.25
   H2O + N-Acetyl-D-glucosamine 6-phosphate <-> Acetate + D-Glucosamine phosphate  (cytosol)
   Genes: 887

3. D-Glucosamine 1-phosphate 1,6-phosphomutase, EC 5.4.2.10
   D-Glucosamine1-phosphate <-> D-Glucosamine phosphate  (cytosol)
   Genes: 1790

4. ATP:D-glucosamine 6-phosphotransferase, EC 2.7.1.1, 2.7.1.8
   ATP + GLUM <-> ADP + H+ + D-Glucosamine phosphate  (cytosol)

5. ATP:N-acetyl-D-glucosamine 6-phosphotransferase, EC 2.7.1.59
   ATP + N-Acetyl-D-glucosamine <-> ADP + H+ + N-Acetyl-D-glucosamine 6-phosphate  (cytosol)

6. phosphoenolpyruvate:N-acetyl-D-mannosamine C-(1-carboxyvinyl)transferase (phosphate-hydrolysing, 2-carboxy-2-oxoethyl-forming), EC 2.5.1.56, 4.1.3.19
   H2O + Phosphoenolpyruvate + N-Acetyl-D-mannosamine -> Phosphate + Neu5Ac  (cytosol)
   Genes: 1045

7. UDP-N-acetylmuramate:NADP+ oxidoreductase, EC 1.1.1.158, 1.3.1.98
   NADP + UDP-MurNAc <-> NADPH + H+ + UDP-N-acetylglucosamine enolpyruvate  (cytosol)
   Genes: 3424

8. chitobiose N-acetylglucosaminohydrolase, EC 3.2.1.52
   H2O + Chitobiose -> 2 N-Acetyl-D-glucosamine  (cytosol)
   Genes: 1578 or 523

9. Acetyl-CoA:D-glucosamine-1-phosphate N-acetyltransferase, EC 2.3.1.157
   Acetyl-CoA + D-Glucosamine1-phosphate -> CoA + H+ + N-Acetyl-D-glucosamine1-phosphate  (cytosol)
   Genes: 3778 and 3778

10. UTP:N-acetyl-alpha-D-glucosamine-1-phosphate uridylyltransferase, EC 2.7.7.23
   UTP + N-Acetyl-D-glucosamine1-phosphate -> PPi + UDP-N-acetylglucosamine  (cytosol)
   Genes: 3778 and 3778

11. Phosphoenolpyruvate:UDP-N-acetyl-D-glucosamine 1-carboxyvinyl-transferase, EC 2.5.1.7
   UDP-N-acetylglucosamine + Phosphoenolpyruvate -> Phosphate + UDP-N-acetylglucosamine enolpyruvate  (cytosol)
   Genes: 820

Subsystem: Amino sugar and nucleotide sugar metabolism